Vitamin B6 metabolism in Bifidobacteriaceae bacterium NR017
Subsystem of 2021361.5 (emmamglass/Gardnerella_Pangenome), a genome-scale metabolic model of Bifidobacteriaceae bacterium NR017. It holds 4 reactions and 4 genes.
The model file names no subsystems; reactions are grouped by the subsystem or pathway that their identifiers have in BiGG, VMH, KEGG or MetaCyc, so a group may be only a fragment of its pathway.
Identifiers like gva:HMPREF0424_1019 are KEGG genes, often of other species, which seem to stand in for this genome's matching genes.

1. O-Phospho-4-hydroxy-L-threonine phospho-lyase (adding water), EC 4.2.3.1
   4-(Phosphonooxy)-threonine + H2O → 4-Hydroxy-L-threonine + Phosphate  (cytosol)
   Genes: gva:HMPREF0424_1019

2. PYRIDOXINE-4-DEHYDROGENASE-RXN, EC 1.1.1.65
   Pyridoxol + NADP ⇌ Pyridoxal + NADPH + H+  (cytosol)
   Genes: gva:HMPREF0424_0214

3. ATP:pyridoxal 5'-phosphotransferase, EC 2.7.1.35
   ATP + Pyridoxal ⇌ ADP + Pyridoxal phosphate + H+  (cytosol)

4. R07456
   Pyridoxal phosphate + L-Glutamate → L-Glutamine + Glyceraldehyde3-phosphate + D-Ribulose5-phosphate  (cytosol)
   Genes: gva:HMPREF0424_1059 or gva:HMPREF0424_1060